AGORA2 Haemophilus haemolyticus M21621: Cholesterol metabolism
Organism: Haemophilus haemolyticus M21621
4 reactions and 3 genes.
Reactions are grouped by the subsystem they have in other AGORA2 strains.

- Dimethylallyl diphosphate + Isopentenyl diphosphate => Geranyl diphosphate + Diphosphate in the cytoplasm. Dimethylallyltranstransferase (EC 2.5.1.1), encoded by GGC_RS04250 and unknown gene and GGC_RS06240 and unknown gene. Rhea 22411; KEGG R01658; MetaNetX MNXR97512.
- Geranyl diphosphate + Isopentenyl diphosphate => Farnesyl diphosphate + Diphosphate in the cytoplasm. Geranyltranstransferase (EC 2.5.1.10), encoded by unknown gene and GGC_RS06240 and unknown gene and GGC_RS04250. Rhea 19364; KEGG R02003; MetaNetX MNXR99634.
- Farnesyl diphosphate + Isopentenyl diphosphate => 2-trans,6-trans,10-trans-geranylgeranyl diphosphate(3-) + Diphosphate in the cytoplasm. Farnesyltranstransferase (EC 2.5.1.29), encoded by GGC_RS06240. MetaNetX MNXR55435.
- Farnesyl diphosphate + Isopentenyl diphosphate => Diphosphate + trans,trans,cis-Geranylgeranyl diphosphate in the cytoplasm. Farnesyltranstransferase (Trans, Trans, Cis-Geranylgeranyl Diphosphate-Generating) (EC 2.5.1.-), encoded by GGC_RS05910. MetaNetX MNXR99666.

Genes: GGC_RS04250, GGC_RS06240, GGC_RS05910